De Novo Triacylglycerol Biosynthesis TG(16:1(9Z)/20:4(5Z,8Z,11Z,14Z)/18:1(9Z)) (PW172544)

Organism: Rattus norvegicus
Category: Metabolic
Propagated by homology from PW022353

Description:
A triglyceride (TG, triacylglycerol, TAG, or triacylglyceride) is an ester derived from glycerol and three fatty acids. Triglycerides are the main constituents of body fat in humans and other animals, as well as vegetable fat. They are also present in the blood to enable the bidirectional transference of adipose fat and blood glucose from the liver, and are a major component of human skin oils. (Wikipedia) De novo biosynthesis of triglycerides is also known as the phosphatidic acid pathway, and it is mainly associated with the liver and adipose tissue. All membrane-localized enzymes are coloured dark green in the image. First, dihydroxyacetone phosphate (or glycerone phosphate) from glycolysis is used by the cytosolic enzyme glycerol-3-phosphate dehydrogenase [NAD(+)] to synthesize sn-glycerol 3-phosphate. Second, the mitochondrial outer membrane enzyme glycerol-3-phosphate acyltransferase esterifies an acyl-group to the sn-1 position of sn-glycerol 3-phosphate to form 1-acyl-sn-glycerol 3-phosphate (lysophosphatidic acid or LPA). The next three steps are localized to the endoplasmic reticulum membrane. The enzyme 1-acyl-sn-glycerol-3-phosphate acyltransferase converts LPA into phosphatidic acid (1,2-diacyl-sn-glycerol 3-phosphate) by esterifying an acyl-group to the sn-2 position of the glycerol backbone. Next, magnesium-dependent phosphatidate phosphatase catalyzes the conversion of phosphatidic acid into diacylglycerol. Last, the enzyme diacylglycerol O-acyltransferase synthesizes triacylglycerol from diacylglycerol and a fatty acyl-CoA.

Proteins:
Glycerol-3-phosphate dehydrogenase [NAD(+)], cytoplasmic (Gpd1, Q5I0F4)

Metabolites:
Arachidonyl-CoA; Coenzyme A; DG(16:1(9Z)/20:4(5Z,8Z,11Z,14Z)/0:0); Dihydroxyacetone phosphate; Glycerol 3-phosphate; Hydrogen Ion; LysoPA(16:1(9Z)/0:0); NAD; NADH; Oleoyl-CoA; PA(16:1(9Z)/20:4(5Z,8Z,11Z,14Z)); Palmitoleyl-CoA; Phosphate; TG(16:1(9Z)/20:4(5Z,8Z,11Z,14Z)/18:1(9Z)); Water

Reactions among these elements:
1. Dihydroxyacetone phosphate + NADH => Glycerol 3-phosphate + NAD; catalysed by Glycerol-3-phosphate dehydrogenase [NAD(+)], cytoplasmic
2. Palmitoleyl-CoA + Glycerol 3-phosphate => Coenzyme A + LysoPA(16:1(9Z)/0:0); catalysed by Glycerol-3-phosphate acyltransferase (Gpat2), glycerol-3-phosphate acyltransferase
3. LysoPA(16:1(9Z)/0:0) + Arachidonyl-CoA => Coenzyme A + PA(16:1(9Z)/20:4(5Z,8Z,11Z,14Z)); catalysed by 1-Acyl-sn-glycerol-3-phosphate acyltransferase
4. PA(16:1(9Z)/20:4(5Z,8Z,11Z,14Z)) + Water => DG(16:1(9Z)/20:4(5Z,8Z,11Z,14Z)/0:0) + Phosphate; catalysed by Phosphatidate phosphatase
5. DG(16:1(9Z)/20:4(5Z,8Z,11Z,14Z)/0:0) + Oleoyl-CoA => TG(16:1(9Z)/20:4(5Z,8Z,11Z,14Z)/18:1(9Z)) + Coenzyme A; catalysed by Diacylglycerol O-acyltransferase